AGORA2 Escherichia coli OK1180: Starch and sucrose metabolism
Organism: Escherichia coli OK1180
18 reactions and 13 genes.

1. Amylomaltase (maltotriose), EC 2.4.1.25
   Maltose + maltotriose → D-glucose + Maltotetraose  (cytosol)
   Genes: ECOK1180_RS16485

2. Amylomaltase (maltotetraose), EC 2.4.1.25
   Maltose + Maltotetraose → D-glucose + maltopentaose  (cytosol)
   Genes: ECOK1180_RS16485

3. Amylomaltase (maltopentaose), EC 2.4.1.25
   Maltose + maltopentaose → D-glucose + Maltohexaose  (cytosol)
   Genes: ECOK1180_RS16485

4. Amylomaltase (maltohexaose), EC 2.4.1.25
   Maltose + Maltohexaose → D-glucose + maltoheptaose  (cytosol)
   Genes: ECOK1180_RS16485

5. Maltodextrin phosphorylase (maltoheptaose), EC 2.4.1.1
   maltoheptaose + phosphate ⇌ D-Glucose 1-phosphate + Maltohexaose  (cytosol)
   Genes: ECOK1180_RS16490

6. Maltodextrin phosphorylase (maltopentaose), EC 2.4.1.1
   maltopentaose + phosphate ⇌ D-Glucose 1-phosphate + Maltotetraose  (cytosol)
   Genes: ECOK1180_RS16490

7. Maltodextrin phosphorylase (maltohexaose), EC 2.4.1.1
   Maltohexaose + phosphate ⇌ D-Glucose 1-phosphate + maltopentaose  (cytosol)
   Genes: ECOK1180_RS16490

8. 1,4-beta-D-Glucan glucohydrolase, reversible, EC 3.2.1.21
   cellobiose + H2O ⇌ 2 beta D-glucose  (cytosol)
   Genes: ECOK1180_RS06805

9. glycogen synthase (ADPGlc), EC 2.4.1.21
   ADP alpha-D-glucoside(2-) → ADP + Glycogen + H+  (cytosol)
   Genes: ECOK1180_RS16560

10. glycogen phosphorylase
   Glycogen + phosphate → D-Glucose 1-phosphate  (cytosol)
   Genes: ECOK1180_RS16490 or ECOK1180_RS16555

11. Alpha-Glucosidase, EC 3.2.1.20
   H2O + Maltose → 2 D-glucose  (cytosol)
   Genes: ECOK1180_RS13325

12. maltose-6-phosphate hydrolase, EC 3.2.1.122
   H2O + Maltose 6-phosphate → D-Glucose 6-phosphate + D-glucose  (cytosol)

13. alpha,alpha-trehalose-phosphate synthase (UDP-forming), EC 2.4.1.15
   D-Glucose 6-phosphate + UDPglucose → H+ + alpha,alpha-Trehalose 6-phosphate + UDP  (cytosol)
   Genes: ECOK1180_RS22595

14. trehalose-6-phosphate hydrolase, EC 3.2.1.93
   H2O + alpha,alpha-Trehalose 6-phosphate → D-Glucose 6-phosphate + D-glucose  (cytosol)
   Genes: ECOK1180_RS04640

15. trehalose-phosphatase, EC 3.1.3.12
   H2O + alpha,alpha-Trehalose 6-phosphate → phosphate + Trehalose  (cytosol)
   Genes: ECOK1180_RS22590

16. Alpha, Alpha-Trehalase, EC 3.2.1.28
   H2O + Trehalose → 2 D-glucose  (cytosol)
   Genes: ECOK1180_RS17250 or ECOK1180_RS17750

17. maltose O-acetyltransferase, EC 2.3.1.79
   Acetyl-CoA + Maltose ⇌ Acetyl-maltose + CoA  (cytosol)
   Genes: ECOK1180_RS13615

18. UDPglucose Pyrophosphohydrolase, EC 3.6.1.45, 3.6.1.8, 3.6.1.9
   H2O + UDPglucose → D-Glucose 1-phosphate + 2 H+ + UMP  (cytosol)
   Genes: ECOK1180_RS13735